Riboflavin metabolism in an organism or community that the file does not name
Subsystem of iGD1575_refined_model (diCenzo-GC/Tn-Core), a genome-scale metabolic model of an organism or community that the file does not name. It holds 9 reactions and 5 genes.
The model file names no subsystems; reactions are grouped by the subsystem or pathway that their identifiers have in BiGG, VMH, KEGG or MetaCyc, so a group may be only a fragment of its pathway.

- NADP + 5-Amino-6--5-phosphoribitylaminouracil ⇌ H+ + NADPH + 5-Amino-6--5-phosphoribosylaminouracil in the cytosol. 5-amino-6-(5-phosphoribitylamino)uracil:NADP+ 1'-oxidoreductase (EC 1.1.1.193), encoded by smc01772. PROTEIN_ASSOCIATION:ribD;KEGG_RID:R03458;PROTEIN_CLASS:1.1.1.193
- 3 H2O + GTP → H+ + PPi + Formate + 2,5-Diamino-6-(5'-phosphoribosylamino)-4-pyrimidineone in the cytosol. GTP 7,8-8,9-dihydrolase (pyrophosphate-forming) (EC 3.5.4.25), encoded by smc00008. PROTEIN_ASSOCIATION:ribA;KEGG_RID:R00425;PROTEIN_CLASS:3.5.4.25
- H+ + H2O + 2,5-Diamino-6-(5'-phosphoribosylamino)-4-pyrimidineone → NH3 + 5-Amino-6--5-phosphoribosylaminouracil in the cytosol. 2,5-Diamino-6-hydroxy-4-(5-phosphoribosylamino)-pyrimidine (EC 3.5.4.26), encoded by smc01772 and smc01772. PROTEIN_ASSOCIATION:((ribD and ribD) or smc02414);KEGG_RID:R03459;PROTEIN_CLASS:3.5.4.26
- D-Ribulose5-phosphate → H+ + Formate + 3-4-dihydroxy-2-butanone4-phosphate in the cytosol. 3,4-Dihydroxy-2-butanone 4-phosphate synthase (EC 4.1.99.12), encoded by smc00008 and smc00008. PROTEIN_ASSOCIATION:(ribA and ribA);KEGG_RID:R07281
- 4--1-D-Ribitylamino-5-aminouracil + 3-4-dihydroxy-2-butanone4-phosphate ⇌ H+ + 2 H2O + Phosphate + 6-7-Dimethyl-8--1-D-ribityllumazine in the cytosol. 6,7-Dimethyl-8-(1-D-ribityl)lumazine:6,7-dimethyl-8-(1-D-ribityl) (EC 2.5.1.78), encoded by smc01777. PROTEIN_ASSOCIATION:(ribH or ribH);KEGG_RID:R04457;PROTEIN_CLASS:2.5.1.9
- 2 6-7-Dimethyl-8--1-D-ribityllumazine → Riboflavin + 4--1-D-Ribitylamino-5-aminouracil in the cytosol. 6,7-Dimethyl-8-(1-D-ribityl)lumazine:6,7-dimethyl-8-(1-D-ribityl) (EC 2.5.1.9), encoded by smc01773. PROTEIN_ASSOCIATION:ribE;KEGG_RID:R00066;PROTEIN_CLASS:2.5.1.9
- ATP + Riboflavin ⇌ ADP + FMN in the cytosol. ATP:riboflavin 5'-phosphotransferase (EC 2.7.1.26), encoded by smc00909 and smc00909. PROTEIN_ASSOCIATION:(ribF and ribF);KEGG_RID:R00549;PROTEIN_CLASS:2.7.1.26
- ATP + FMN → PPi + FAD in the cytosol. ATP:FMN adenylyltransferase (EC 2.7.7.2), encoded by smc00909 and smc00909. PROTEIN_ASSOCIATION:(ribF and ribF);KEGG_RID:R00161;PROTEIN_CLASS:2.7.7.2
- H2O + 5-Amino-6--5-phosphoribitylaminouracil → H+ + Phosphate + 4--1-D-Ribitylamino-5-aminouracil in the cytosol. pyrimidine phosphatase (EC 3.1.3.-, 3.1.3.104), encoded by unknown gene. PROTEIN_ASSOCIATION:Unknown;KEGG_RID:R07280;PROTEIN_CLASS:3.1.3.-